One subsystem of Path2Models BMID000000141796, a genome-scale metabolic model of Desulfococcus oleovorans (strain DSM 6200 / Hxd3): 6 reactions and 4 genes.
The model assigns no subsystems; reactions are grouped by the KEGG pathway of their KEGG reaction, so a group may be only a fragment of its pathway. Arrows are two-way because the pipeline did not curate directions.

reaction | equation | compartment | EC | gene rule | PMID
D-glyceraldehyde-3-phosphate aldose-ketose-isomerase | glycerone phosphate <-> D-glyceraldehyde 3-phosphate | intracellular | 5.3.1.1 | Dole_0499 or MetaCyc_GHF3_507_MONOMER | -
1D-myo-Inositol 4-phosphate phosphohydrolase | H2O + 1D-myo-inositol 4-phosphate(2-) <-> myo-inositol + phosphate | intracellular | 3.1.3.25 | Dole_0004 or MetaCyc_GHF3_4_MONOMER | -
1D-myo-Inositol 3-phosphate phosphohydrolase | H2O + 1D-myo-inositol 3-phosphate(2-) <-> myo-inositol + phosphate | intracellular | 3.1.3.25 | Dole_0004 or MetaCyc_GHF3_4_MONOMER | -
1D-myo-Inositol 1-phosphate phosphohydrolase | H2O + 1D-myo-inositol 1-phosphate(2-) <-> myo-inositol + phosphate | intracellular | 3.1.3.25 | Dole_0004 | -
1D-myo-inositol-3-phosphate lyase (isomerizing) | beta-D-glucose 6-phosphate(2-) <-> 1D-myo-inositol 3-phosphate(2-) | intracellular | 5.5.1.4 | - | -
1-Phosphatidyl-1D-myo-inositol-4,5-bisphosphate inositoltrisphosphohydrolase | H2O + 1-phosphatidyl-1D-myo-inositol 3,4-bisphosphate <-> H(+) + 1D-myo-inositol 1,4,5-trisphosphate + 1,2-diacyl-sn-glycerol | intracellular | 3.1.4.11 | - | -

Genes: Dole_0499, MetaCyc_GHF3_507_MONOMER, Dole_0004, MetaCyc_GHF3_4_MONOMER

Subsystem: Inositol phosphate metabolism